1261067.4 (emmamglass/Gardnerella_Pangenome): Nicotinate and nicotinamide metabolism
Organism: Gardnerella vaginalis JCP8151A
11 reactions and 14 genes.
The model file names no subsystems; reactions are grouped by the subsystem or pathway that their identifiers have in BiGG, VMH, KEGG or MetaCyc, so a group may be only a fragment of its pathway.
Identifiers like bih:BIP78_1623 are KEGG genes, often of other species, which seem to stand in for this genome's matching genes.

- Nicotinamide ribonucleotide + H2O <-> Phosphate + N-Ribosylnicotinamide in the cytosol. Nicotinamide ribonucleotide phosphohydrolase (EC 3.1.3.5), encoded by bih:BIP78_1623.
- H2O + N-Ribosylnicotinamide -> Nicotinamide + beta-D-Ribofuranose + H+ in the cytosol. N-ribosylnicotinamide ribohydrolase (EC 3.2.2.-, 3.2.2.1), encoded by gvg:HMPREF0421_21146 or gvh:HMPREF9231_1032 or gva:HMPREF0424_1044 or bbv:HMPREF9228_1466.
- H2O + Nicotinamide <-> NH3 + Niacin in the cytosol. Nicotinamidase (EC 3.5.1.19, 3.5.1.4), encoded by tep:TepRe1_1603.
- PPi + Nicotinate ribonucleotide <-> Niacin + PRPP in the cytosol. Nicotinate Phosphoribosyltransferase (EC 2.4.2.11), encoded by gvh:HMPREF9231_0401 or aaxa:NCTC10138_01451.
- ATP + Nicotinamide ribonucleotide <-> NAD + PPi in the cytosol. Atp:Nicotinamide-Nucleotide Adenylyltransferase, Nucleus (EC 2.7.7.1, 2.7.7.18), encoded by gvg:HMPREF0421_20862 or mul:MUL_3692.
- H2O + Nicotinamide ribonucleotide <-> NH3 + Nicotinate ribonucleotide in the cytosol. Nicotinamide-D-ribonucleotide amidohydrolase (EC 3.5.1.42), encoded by gvg:HMPREF0421_20869.
- Nicotinate ribonucleotide + H2O -> Nicotinate D-ribonucleoside + Phosphate in the cytosol. Nicotinate D-ribonucleotide phosphohydrolase (EC 3.1.3.5), encoded by bih:BIP78_1623.
- ATP + Nicotinate ribonucleotide -> Deamido-NAD + PPi in the cytosol. Atp:Nicotinamide-Nucleotide Adenylyltransferase, Nucleus (EC 2.7.7.1, 2.7.7.18), encoded by gvg:HMPREF0421_20862 or mul:MUL_3692.
- H2O + ATP + L-Glutamine + Deamido-NAD -> NAD + PPi + AMP + L-Glutamate + 2 H+ in the cytosol. Nad(+) Synthase (Glutamine-Hydrolysing) (EC 6.3.5.1), encoded by gvg:HMPREF0421_20632.
- 2,6-Dihydroxypseudooxynicotine + H2O <-> 4-Methylaminobutyrate + 2,6-Dihydroxypyridine + H+ in the cytosol. 2,6-dihydroxypseudooxynicotinehydrolase (EC 3.7.1.-, 3.7.1.19), encoded by nca:Noca_0613.
- ATP + NAD <-> NADP + ADP + H+ in the cytosol. Rxnbwi-19.X (EC 2.7.1.23), encoded by gvg:HMPREF0421_20594.

Genes: bih:BIP78_1623, gvg:HMPREF0421_20862, mul:MUL_3692, gvh:HMPREF9231_0401, aaxa:NCTC10138_01451, gvg:HMPREF0421_20869, gvg:HMPREF0421_21146, gvh:HMPREF9231_1032, gva:HMPREF0424_1044, bbv:HMPREF9228_1466, nca:Noca_0613, gvg:HMPREF0421_20594, gvg:HMPREF0421_20632, tep:TepRe1_1603